One subsystem of Shewanella_putrefaciens_CN-32_SEED_model (yw595/SEED), a genome-scale metabolic model of Shewanella putrefaciens: 6 reactions and 8 genes.

- 2-Phospho-D-glycerate <-> H2O + Phosphoenolpyruvate in the cytosol. 2-Phospho-D-glycerate hydro-lyase (EC 4.2.1.11), encoded by peg.2892.
- H2O + D-fructose-1,6-bisphosphate -> Phosphate + H+ + D-fructose-6-phosphate in the cytosol. D-Fructose-1,6-bisphosphate 1-phosphohydrolase (EC 3.1.3.11), encoded by peg.697.
- 2-Phospho-D-glycerate <-> 3-Phosphoglycerate in the cytosol. 2-Phospho-D-glycerate 2,3-phosphomutase (EC 5.4.2.4), encoded by peg.40.
- ATP + H+ + 3-Phosphoglycerate <-> ADP + 1,3-Bisphospho-D-glycerate in the cytosol. ATP:3-phospho-D-glycerate 1-phosphotransferase (EC 2.7.2.3), encoded by peg.898.
- NADH + 1,3-Bisphospho-D-glycerate -> NAD + Phosphate + Glyceraldehyde3-phosphate in the cytosol. D-Glyceraldehyde-3-phosphate:NAD+ oxidoreductase(phosphorylating) (EC 1.2.1.13), encoded by (peg.1263) or (peg.1985) or (peg.3998).
- NADPH + 1,3-Bisphospho-D-glycerate -> NADP + Phosphate + Glyceraldehyde3-phosphate in the cytosol. D-Glyceraldehyde-3-phosphate:NADP+ oxidoreductase(phosphorylating) (EC 1.2.1.12), encoded by peg.1988.

Subsystem: Glycolysis and Gluconeogenesis